Organism: Roseobacter denitrificans
Category: Metabolite Pathway / Metabolic
Propagated by homology from SMP0653534

## Description
The metabolism of 1-Acyl-sn-glycero-3-phosphoethanolamine compounds represents a tightly coordinated sequence of biosynthetic and degradative processes that connect lipid metabolism with central carbon pathways such as glycolysis. The pathway typically begins with the formation of glycerol 3-phosphate, generated through the NADPH-dependent reduction of dihydroxyacetone phosphate (DHAP) by glycerol-3-phosphate dehydrogenase, linking the lipid pathway to glycolytic intermediates. This glycerol 3-phosphate then serves as a foundational scaffold for phospholipid biosynthesis. In the first acylation step, glycerol-3-phosphate acyltransferase transfers an acyl group from a corresponding acyl-CoA (such as lauroyl-, myristoyl-, or palmitoyl-CoA) to the sn-1 position, producing a lysophosphatidic acid (LysoPA) species. A second acyl chain, typically unsaturated, is added at the sn-2 position by 1-acylglycerol-3-phosphate O-acyltransferase, forming a fully acylated phosphatidic acid (PA). This PA is then activated by CDP-diglyceride synthetase using cytidine triphosphate (CTP) to yield CDP-diacylglycerol (CDP-DG), a key intermediate in the biosynthesis of phospholipids. Through the action of phosphatidylserine synthase, L-serine is incorporated to form phosphatidylserine (PS), which is subsequently decarboxylated by phosphatidylserine decarboxylase to produce phosphatidylethanolamine (PE). This PE can then undergo N-acylation of its ethanolamine headgroup, catalyzed by phospholipase A1, which transfers an additional acyl group (often saturated) from an acyl-CoA to form 1-Acyl-sn-glycero-3-phosphoethanolamine (N-acyl-PE). At this point, the N-acyl-PE molecule may function as a membrane-associated signaling or structural lipid. However, it can also be routed back into central metabolism. Glycerophosphoryl diester phosphodiesterase hydrolyzes the compound to yield 1-acyl-sn-glycerol 3-phosphate, ethanolamine, and a proton. The liberated ethanolamine is further catabolized by ethanolamine ammonia-lyase, which converts it into acetaldehyde and ammonia. Acetaldehyde is then oxidized by acetaldehyde dehydrogenase in the presence of NAD⁺ and Coenzyme A to form acetyl-CoA, a core metabolic intermediate that feeds directly into the TCA cycle or glycolysis via the acetyl-CoA.

Pathway: 2-Acyl-sn-glycero-3-phosphoglycerol (N-C14:1) metabolism (SMP0682903)